Tyrosine metabolism in Leptotrichia wadei DSM 19758
Subsystem of AGORA2 Leptotrichia wadei DSM 19758, a genome-scale metabolic model of Leptotrichia wadei DSM 19758, version 2.01. It holds 3 reactions and 3 genes.
Reactions are grouped by the subsystem they have in other AGORA2 strains.

1. prephenate dehydrogenase, EC 1.3.1.12
   NAD+ + Prephenate → 3-(4-hydroxyphenyl)pyruvate + CO2 + NADH  (cytoplasm)
   Genes: B055_RS0110650

2. Tyrosine Transaminase, EC 2.6.1.1, 2.6.1.5, 2.6.1.57, 2.6.1.9
   2-Oxoglutarate + L-tyrosine ⇌ 3-(4-hydroxyphenyl)pyruvate + L-glutamate  (cytoplasm)
   Genes: B055_RS0101355 or (unknown gene and B055_RS0101570)

3. PrephenateNADP+ oxidoreductase(decarboxylating), EC 1.3.1.13
   NADP+ + Prephenate → 3-(4-hydroxyphenyl)pyruvate + CO2 + NADPH  (cytoplasm)
   Genes: B055_RS0110650

Genes: B055_RS0110650, B055_RS0101355, B055_RS0101570